The Consensus Genome-Scale Metabolic Model of Yeast (hongzhonglu/digital_cell_course): Autophagy - yeast
Organism: an organism or community that the file does not name
33 reactions and 13 genes.

1. 4PP-IP5 pyrophosphorylation to 4,5-PP2-IP4, EC 2.7.4.21
   4-diphospho-1D-myo-inositol pentakisphosphate + ATP + 2 H+ => 4,5-bis(diphospho)-1D-myo-inositol tetrakisphosphate + ADP + H2O  (cytoplasm)
   Genes: COBRAProtein159 [KCS1]
   Evidence: PMID 17412958

2. 5-diphosphoinositol-1,2,3,4,6-pentakisphosphate synthase, EC 2.7.4.21
   ATP + H+ + myo-inositol hexakisphosphate => 5-diphospho-1D-myo-inositol pentakisphosphate + ADP  (cytoplasm)
   Genes: COBRAProtein159 [KCS1]
   Evidence: PMID 11956213

3. 6PP-IP5 pyrophosphorylation to 5,6-PP2-IP4, EC 2.7.4.21
   6-diphospho-1D-myo-inositol pentakisphosphate + ATP + 2 H+ => 5,6-bis(diphospho)-1D-myo-inositol tetrakisphosphate + ADP + H2O  (cytoplasm)
   Genes: COBRAProtein159 [KCS1]
   Evidence: PMID 17412958

4. diphosphoinositol-1,3,4,6-tetrakisphosphate synthase, EC 2.7.4.21
   ATP + 5 H+ + myo-inositol 1,3,4,5,6-pentakisphosphate + 2 phosphate => 5,6-bis(diphospho)-1D-myo-inositol tetrakisphosphate + ADP + 2 H2O  (cytoplasm)
   Genes: COBRAProtein159 [KCS1]
   Evidence: PMID 11956213

5. inositol-1,4,5-triphosphate 6-kinase, nucleus, EC 2.7.1.151
   1D-myo-inositol 1,4,5-trisphosphate + ATP + H+ => 1D-myo-inositol 1,4,5,6-tetrakisphosphate + ADP  (nucleus)
   Genes: COBRAProtein178 [ARG82]
   Evidence: PMID 11956213

6. inositol-1,4,5,6- tetrakisphosphate 3-kinase, nucleus, EC 2.7.1.151
   1D-myo-inositol 1,4,5,6-tetrakisphosphate + ATP + H+ => ADP + myo-inositol 1,3,4,5,6-pentakisphosphate  (nucleus)
   Genes: COBRAProtein178 [ARG82]
   Evidence: PMID 11956213

7. inositol-1,4,5-trisphosphate 3-kinase, nucleus, EC 2.7.1.151
   1D-myo-inositol 1,4,5-trisphosphate + ATP + H+ => 1D-myo-inositol 1,3,4,5-tetrakisphosphate + ADP  (nucleus)
   Genes: COBRAProtein178 [ARG82]
   Evidence: PMID 11956213

8. inositol-1,3,4,5-triphosphate 6-kinase, nucleus, EC 2.7.1.151
   1D-myo-inositol 1,3,4,5-tetrakisphosphate + ATP + H+ => ADP + myo-inositol 1,3,4,5,6-pentakisphosphate  (nucleus)
   Genes: COBRAProtein178 [ARG82]
   Evidence: PMID 11956213

9. serine palmitotransferase, EC 2.3.1.50
   L-serine + palmitoyl-CoA => 3-ketosphinganine + CO2 + CoA  (endoplasmic reticulum)
   Genes: (COBRAProtein51 [TSC3] and COBRAProtein169 [LCB2] and COBRAProtein709 [LCB1]) or (COBRAProtein169 [LCB2] and COBRAProtein709 [LCB1])
   Evidence: PMID 10713067, 18296751, 2066332, 8058731

10. phosphatidylinositol 3-kinase (1-16:0, 2-16:1), vacuolar membrane, EC 2.7.1.137, 2.7.11.1
   1-phosphatidyl-1D-myo-inositol (1-16:0, 2-16:1) + ATP => H+ + ADP + 1-phosphatidyl-1D-myo-inositol 3-phosphate (1-16:0, 2-16:1)  (vacuolar membrane)
   Genes: COBRAProtein58 [VPS15] and COBRAProtein618 [VPS34]
   Evidence: PMID 22345606

11. phosphatidylinositol 3-kinase (1-16:1, 2-16:1), vacuolar membrane, EC 2.7.1.137, 2.7.11.1
   ATP + 1-phosphatidyl-1D-myo-inositol (1-16:1, 2-16:1) => H+ + ADP + 1-phosphatidyl-1D-myo-inositol 3-phosphate (1-16:1, 2-16:1)  (vacuolar membrane)
   Genes: COBRAProtein58 [VPS15] and COBRAProtein618 [VPS34]
   Evidence: PMID 22345606

12. phosphatidylinositol 3-kinase (1-18:0, 2-16:1), vacuolar membrane, EC 2.7.1.137, 2.7.11.1
   ATP + 1-phosphatidyl-1D-myo-inositol (1-18:0, 2-16:1) => H+ + ADP + 1-phosphatidyl-1D-myo-inositol 3-phosphate (1-18:0, 2-16:1)  (vacuolar membrane)
   Genes: COBRAProtein58 [VPS15] and COBRAProtein618 [VPS34]
   Evidence: PMID 22345606

13. phosphatidylinositol 3-kinase (1-18:1, 2-16:1), vacuolar membrane, EC 2.7.1.137, 2.7.11.1
   ATP + 1-phosphatidyl-1D-myo-inositol (1-18:1, 2-16:1) => H+ + ADP + 1-phosphatidyl-1D-myo-inositol 3-phosphate (1-18:1, 2-16:1)  (vacuolar membrane)
   Genes: COBRAProtein58 [VPS15] and COBRAProtein618 [VPS34]
   Evidence: PMID 22345606

14. phosphatidylinositol 3-kinase (1-16:0, 2-18:1), vacuolar membrane, EC 2.7.1.137, 2.7.11.1
   ATP + 1-phosphatidyl-1D-myo-inositol (1-16:0, 2-18:1) => H+ + ADP + 1-phosphatidyl-1D-myo-inositol 3-phosphate (1-16:0, 2-18:1)  (vacuolar membrane)
   Genes: COBRAProtein58 [VPS15] and COBRAProtein618 [VPS34]
   Evidence: PMID 22345606

15. phosphatidylinositol 3-kinase (1-16:1, 2-18:1), vacuolar membrane, EC 2.7.1.137, 2.7.11.1
   ATP + 1-phosphatidyl-1D-myo-inositol (1-16:1, 2-18:1) => H+ + ADP + 1-phosphatidyl-1D-myo-inositol 3-phosphate (1-16:1, 2-18:1)  (vacuolar membrane)
   Genes: COBRAProtein58 [VPS15] and COBRAProtein618 [VPS34]
   Evidence: PMID 22345606

16. phosphatidylinositol 3-kinase (1-18:0, 2-18:1), vacuolar membrane, EC 2.7.1.137, 2.7.11.1
   ATP + 1-phosphatidyl-1D-myo-inositol (1-18:0, 2-18:1) => H+ + ADP + 1-phosphatidyl-1D-myo-inositol 3-phosphate (1-18:0, 2-18:1)  (vacuolar membrane)
   Genes: COBRAProtein58 [VPS15] and COBRAProtein618 [VPS34]
   Evidence: PMID 22345606

17. phosphatidylinositol 3-kinase (1-18:1, 2-18:1), vacuolar membrane, EC 2.7.1.137, 2.7.11.1
   ATP + 1-phosphatidyl-1D-myo-inositol (1-18:1, 2-18:1) => H+ + ADP + 1-phosphatidyl-1D-myo-inositol 3-phosphate (1-18:1, 2-18:1)  (vacuolar membrane)
   Genes: COBRAProtein58 [VPS15] and COBRAProtein618 [VPS34]
   Evidence: PMID 22345606

18. PI 3-P phosphatase (1-16:0, 2-16:1), cytoplasm, EC 3.1.3.-, 3.1.3.36, 3.1.3.64
   H2O + 1-phosphatidyl-1D-myo-inositol 3-phosphate (1-16:0, 2-16:1) => phosphate + 1-phosphatidyl-1D-myo-inositol (1-16:0, 2-16:1)  (cytoplasm)
   Genes: COBRAProtein506 [YMR1] or COBRAProtein726 [INP52] or COBRAProtein798 [INP53]
   Evidence: PMID 22345606

19. PI 3-P phosphatase (1-16:1, 2-16:1), cytoplasm, EC 3.1.3.-, 3.1.3.36, 3.1.3.64
   H2O + 1-phosphatidyl-1D-myo-inositol 3-phosphate (1-16:1, 2-16:1) => phosphate + 1-phosphatidyl-1D-myo-inositol (1-16:1, 2-16:1)  (cytoplasm)
   Genes: COBRAProtein506 [YMR1] or COBRAProtein726 [INP52] or COBRAProtein798 [INP53]
   Evidence: PMID 22345606

20. PI 3-P phosphatase (1-18:0, 2-16:1), cytoplasm, EC 3.1.3.-, 3.1.3.36, 3.1.3.64
   H2O + 1-phosphatidyl-1D-myo-inositol 3-phosphate (1-18:0, 2-16:1) => phosphate + 1-phosphatidyl-1D-myo-inositol (1-18:0, 2-16:1)  (cytoplasm)
   Genes: COBRAProtein506 [YMR1] or COBRAProtein726 [INP52] or COBRAProtein798 [INP53]
   Evidence: PMID 22345606

21. PI 3-P phosphatase (1-18:1, 2-16:1), cytoplasm, EC 3.1.3.-, 3.1.3.36, 3.1.3.64
   H2O + 1-phosphatidyl-1D-myo-inositol 3-phosphate (1-18:1, 2-16:1) => phosphate + 1-phosphatidyl-1D-myo-inositol (1-18:1, 2-16:1)  (cytoplasm)
   Genes: COBRAProtein506 [YMR1] or COBRAProtein726 [INP52] or COBRAProtein798 [INP53]
   Evidence: PMID 22345606

22. PI 3-P phosphatase (1-16:0, 2-18:1), cytoplasm, EC 3.1.3.-, 3.1.3.36, 3.1.3.64
   H2O + 1-phosphatidyl-1D-myo-inositol 3-phosphate (1-16:0, 2-18:1) => phosphate + 1-phosphatidyl-1D-myo-inositol (1-16:0, 2-18:1)  (cytoplasm)
   Genes: COBRAProtein506 [YMR1] or COBRAProtein726 [INP52] or COBRAProtein798 [INP53]
   Evidence: PMID 22345606

23. PI 3-P phosphatase (1-16:1, 2-18:1), cytoplasm, EC 3.1.3.-, 3.1.3.36, 3.1.3.64
   H2O + 1-phosphatidyl-1D-myo-inositol 3-phosphate (1-16:1, 2-18:1) => phosphate + 1-phosphatidyl-1D-myo-inositol (1-16:1, 2-18:1)  (cytoplasm)
   Genes: COBRAProtein506 [YMR1] or COBRAProtein726 [INP52] or COBRAProtein798 [INP53]
   Evidence: PMID 22345606

24. PI 3-P phosphatase (1-18:0, 2-18:1), cytoplasm, EC 3.1.3.-, 3.1.3.36, 3.1.3.64
   H2O + 1-phosphatidyl-1D-myo-inositol 3-phosphate (1-18:0, 2-18:1) => phosphate + 1-phosphatidyl-1D-myo-inositol (1-18:0, 2-18:1)  (cytoplasm)
   Genes: COBRAProtein506 [YMR1] or COBRAProtein726 [INP52] or COBRAProtein798 [INP53]
   Evidence: PMID 22345606

25. PI 3-P phosphatase (1-18:1, 2-18:1), cytoplasm, EC 3.1.3.-, 3.1.3.36, 3.1.3.64
   H2O + 1-phosphatidyl-1D-myo-inositol 3-phosphate (1-18:1, 2-18:1) => phosphate + 1-phosphatidyl-1D-myo-inositol (1-18:1, 2-18:1)  (cytoplasm)
   Genes: COBRAProtein506 [YMR1] or COBRAProtein726 [INP52] or COBRAProtein798 [INP53]
   Evidence: PMID 22345606

26. L-aspartate transport
   H+ [vacuole] + L-asparagine [vacuole] => H+ [cytoplasm] + L-asparagine [cytoplasm]
   Genes: COBRAProtein542 [AVT3] or COBRAProtein724 [AVT4]
   Evidence: PMID 11274162

27. L-glutamine transport
   H+ [vacuole] + L-glutamine [vacuole] => H+ [cytoplasm] + L-glutamine [cytoplasm]
   Genes: COBRAProtein542 [AVT3] or COBRAProtein724 [AVT4]
   Evidence: PMID 11274162

28. L-isoleucine transport
   L-isoleucine [vacuole] <=> L-isoleucine [cytoplasm]
   Genes: COBRAProtein103 [ATG22]
   Evidence: PMID 17021250

29. L-isoleucine transport
   H+ [vacuole] + L-isoleucine [vacuole] => H+ [cytoplasm] + L-isoleucine [cytoplasm]
   Genes: COBRAProtein542 [AVT3] or COBRAProtein724 [AVT4]
   Evidence: PMID 11274162

30. L-leucine transport, vacuoluar
   L-leucine [vacuole] <=> L-leucine [cytoplasm]
   Genes: COBRAProtein103 [ATG22]
   Evidence: PMID 17021250

31. L-leucine transport, vacuoluar
   H+ [vacuole] + L-leucine [vacuole] => H+ [cytoplasm] + L-leucine [cytoplasm]
   Genes: COBRAProtein542 [AVT3] or COBRAProtein724 [AVT4]
   Evidence: PMID 11274162

32. L-tyrosine transport
   L-tyrosine [vacuole] <=> L-tyrosine [cytoplasm]
   Genes: COBRAProtein103 [ATG22]
   Evidence: PMID 17021250

33. L-tyrosine transport
   H+ [vacuole] + L-tyrosine [vacuole] => H+ [cytoplasm] + L-tyrosine [cytoplasm]
   Genes: COBRAProtein542 [AVT3] or COBRAProtein724 [AVT4]
   Evidence: PMID 11274162